Metabolic pathways - Candidatus Cloacimonas acidaminovorans (part 2 of 4)
KEGG pathway caci01100
Organism: Candidatus Cloacimonas acidaminovorans (Prokaryotes > Bacteria > Cloacimonadota > Cloacimonas)
The steps and any description are KEGG's general ones. This genome's genes are matched to them by orthology.

Deoxyribonucleotide biosynthesis, ADP/GDP/CDP/UDP => dATP/dGTP/dCTP/dUTP (module M00053, partly present)
4) dGDP <=> dGTP. ATP + dGDP <=> ADP + dGTP (R01857, EC 2.7.4.6). Catalysed by nucleoside-diphosphate kinase: ndk.
5) New starting compound: CDP <=> dCDP. dCDP + Thioredoxin disulfide + H2O <=> Thioredoxin + CDP (R02024, EC 1.17.4.1). Catalysed by ribonucleoside-diphosphate reductase alpha chain: CLOAM0913.
6) dCDP <=> dCTP. ATP + dCDP <=> ADP + dCTP (R02326, EC 2.7.4.6). Catalysed by nucleoside-diphosphate kinase: ndk.
7) New starting compound: UDP <=> dUDP. dUDP + Thioredoxin disulfide + H2O <=> Thioredoxin + UDP (R02018, EC 1.17.4.1). Catalysed by ribonucleoside-diphosphate reductase alpha chain: CLOAM0913.
8) dUDP <=> dUTP. ATP + dUDP <=> ADP + dUTP (R02331, EC 2.7.4.6). Catalysed by nucleoside-diphosphate kinase: ndk.

Lysine biosynthesis, acetyl-DAP pathway, aspartate => lysine (module M00525, partly present)
1) L-Aspartate <=> 4-Phospho-L-aspartate. ATP + L-Aspartate <=> ADP + 4-Phospho-L-aspartate (R00480, EC 2.7.2.4). Catalysed by aspartate kinase: lysC (CLOAM0441).
2) 4-Phospho-L-aspartate <=> L-Aspartate 4-semialdehyde. L-Aspartate 4-semialdehyde + Orthophosphate + NADP+ <=> 4-Phospho-L-aspartate + NADPH + H+ (R02291, EC 1.2.1.11). Catalysed by aspartate-semialdehyde dehydrogenase: asd (CLOAM0633).
3) L-Aspartate 4-semialdehyde <=> (2S,4S)-4-Hydroxy-2,3,4,5-tetrahydrodipicolinate. L-Aspartate 4-semialdehyde + Pyruvate <=> (2S,4S)-4-Hydroxy-2,3,4,5-tetrahydrodipicolinate + H2O (R10147, EC 4.3.3.7). Catalysed by 4-hydroxy-tetrahydrodipicolinate synthase: dapA (CLOAM0032).
4) (2S,4S)-4-Hydroxy-2,3,4,5-tetrahydrodipicolinate <=> 2,3,4,5-Tetrahydrodipicolinate. 2,3,4,5-Tetrahydrodipicolinate + NAD+ + H2O <=> (2S,4S)-4-Hydroxy-2,3,4,5-tetrahydrodipicolinate + NADH + H+ (R04198, EC 1.17.1.8). Catalysed by 4-hydroxy-tetrahydrodipicolinate reductase: dapB (CLOAM0281). Alternatively: 2,3,4,5-Tetrahydrodipicolinate + NADP+ + H2O <=> (2S,4S)-4-Hydroxy-2,3,4,5-tetrahydrodipicolinate + NADPH + H+ (R04199, EC 1.17.1.8). Catalysed by 4-hydroxy-tetrahydrodipicolinate reductase: dapB.
5) 2,3,4,5-Tetrahydrodipicolinate <=> N-Acetyl-L-2-amino-6-oxopimelate. Reaction R04364. No gene is listed for this step.
6) N-Acetyl-L-2-amino-6-oxopimelate <=> N6-Acetyl-LL-2,6-diaminoheptanedioate. Reaction R04467. No gene is listed for this step.
7) N6-Acetyl-LL-2,6-diaminoheptanedioate <=> LL-2,6-Diaminoheptanedioate. N6-Acetyl-LL-2,6-diaminoheptanedioate + H2O <=> Acetate + LL-2,6-Diaminoheptanedioate (R02733, EC 3.5.1.47). Catalysed by N-acetyldiaminopimelate deacetylase: CLOAM0632.
8) LL-2,6-Diaminoheptanedioate <=> meso-2,6-Diaminoheptanedioate (R02735, EC 5.1.1.7). Catalysed by diaminopimelate epimerase: dapF (CLOAM0282).
9) meso-2,6-Diaminoheptanedioate <=> L-Lysine. meso-2,6-Diaminoheptanedioate <=> L-Lysine + CO2 (R00451, EC 4.1.1.20). Catalysed by diaminopimelate decarboxylase: lysA (CLOAM1785).

C5 isoprenoid biosynthesis, non-mevalonate pathway (module M00096, partly present)
1) D-Glyceraldehyde 3-phosphate + Pyruvate <=> 1-Deoxy-D-xylulose 5-phosphate. Pyruvate + D-Glyceraldehyde 3-phosphate <=> 1-Deoxy-D-xylulose 5-phosphate + CO2 (R05636, EC 2.2.1.7). Catalysed by 1-deoxy-D-xylulose-5-phosphate synthase: dxs (CLOAM0157).
2) 1-Deoxy-D-xylulose 5-phosphate <=> 2-C-Methyl-D-erythritol 4-phosphate. 2-C-Methyl-D-erythritol 4-phosphate + NADP+ <=> 1-Deoxy-D-xylulose 5-phosphate + NADPH + H+ (R05688, EC 1.1.1.267). Catalysed by 1-deoxy-D-xylulose-5-phosphate reductoisomerase: dxr (CLOAM1853).
3) 2-C-Methyl-D-erythritol 4-phosphate <=> 4-(Cytidine 5'-diphospho)-2-C-methyl-D-erythritol. 2-C-Methyl-D-erythritol 4-phosphate + CTP <=> 4-(Cytidine 5'-diphospho)-2-C-methyl-D-erythritol + Diphosphate (R05633, EC 2.7.7.60). Catalysed by 2-C-methyl-D-erythritol 4-phosphate cytidylyltransferase: ispD (CLOAM1491).
4) 4-(Cytidine 5'-diphospho)-2-C-methyl-D-erythritol <=> 2-Phospho-4-(cytidine 5'-diphospho)-2-C-methyl-D-erythritol. 4-(Cytidine 5'-diphospho)-2-C-methyl-D-erythritol + ATP <=> 2-Phospho-4-(cytidine 5'-diphospho)-2-C-methyl-D-erythritol + ADP (R05634, EC 2.7.1.148). Catalysed by 4-diphosphocytidyl-2-C-methyl-D-erythritol kinase: ispE (CLOAM0435).
5) 2-Phospho-4-(cytidine 5'-diphospho)-2-C-methyl-D-erythritol <=> 2-C-Methyl-D-erythritol 2,4-cyclodiphosphate. 2-Phospho-4-(cytidine 5'-diphospho)-2-C-methyl-D-erythritol <=> 2-C-Methyl-D-erythritol 2,4-cyclodiphosphate + CMP (R05637, EC 4.6.1.12). Catalysed by 2-C-methyl-D-erythritol 2,4-cyclodiphosphate synthase: ispF (CLOAM1489).
6) 2-C-Methyl-D-erythritol 2,4-cyclodiphosphate <=> 1-Hydroxy-2-methyl-2-butenyl 4-diphosphate. 2-C-Methyl-D-erythritol 2,4-cyclodiphosphate + 2 Reduced ferredoxin <=> 1-Hydroxy-2-methyl-2-butenyl 4-diphosphate + H2O + 2 Oxidized ferredoxin (R08689, EC 1.17.7.1). Catalysed by (E)-4-hydroxy-3-methylbut-2-enyl-diphosphate synthase: ispG (CLOAM0381). Alternatively: 1-Hydroxy-2-methyl-2-butenyl 4-diphosphate + H2O + Oxidized flavodoxin <=> 2-C-Methyl-D-erythritol 2,4-cyclodiphosphate + Reduced flavodoxin (R10859, EC 1.17.7.3). Catalysed by (E)-4-hydroxy-3-methylbut-2-enyl-diphosphate synthase: ispG.
7) 1-Hydroxy-2-methyl-2-butenyl 4-diphosphate <=> Isopentenyl diphosphate. Reaction R05884. No gene is listed for this step.
8) Isopentenyl diphosphate <=> Dimethylallyl diphosphate. Reaction R01123. No gene is listed for this step.

PreQ1 biosynthesis, GTP => 7-Aminomethyl-7-deazaguanine (module M00988, partly present)
1) GTP <=> Formamidopyrimidine nucleoside triphosphate. Reaction R00428 (CLOAM0916), as in step 1 of module M00126.
2) Formamidopyrimidine nucleoside triphosphate <=> 2,5-Diaminopyrimidine nucleoside triphosphate. Reaction R05046 (CLOAM0916), as in step 2 of module M00126.
3) 2,5-Diaminopyrimidine nucleoside triphosphate <=> 2,5-Diamino-6-(5'-triphosphoryl-3',4'-trihydroxy-2'-oxopentyl)-amino-4-oxopyrimidine. Reaction R05048 (CLOAM0916), as in step 3 of module M00126.
4) 2,5-Diamino-6-(5'-triphosphoryl-3',4'-trihydroxy-2'-oxopentyl)-amino-4-oxopyrimidine <=> 7,8-Dihydroneopterin 3'-triphosphate. Reaction R04639 (CLOAM0916), as in step 4 of module M00126.
5) 7,8-Dihydroneopterin 3'-triphosphate <=> 6-Carboxy-5,6,7,8-tetrahydropterin. 7,8-Dihydroneopterin 3'-triphosphate + H2O <=> 6-Carboxy-5,6,7,8-tetrahydropterin + Acetaldehyde + Triphosphate (R09959, EC 4.1.2.50). Catalysed by 6-pyruvoyltetrahydropterin/6-carboxytetrahydropterin synthase: CLOAM1792.
6) 6-Carboxy-5,6,7,8-tetrahydropterin <=> 7-Carboxy-7-carbaguanine. 6-Carboxy-5,6,7,8-tetrahydropterin <=> 7-Carboxy-7-carbaguanine + Ammonia (R10002, EC 4.3.99.3). Catalysed by 7-carboxy-7-deazaguanine synthase: CLOAM1484.
7) 7-Carboxy-7-carbaguanine <=> 7-Cyano-7-carbaguanine. 2 ATP + Ammonia + 7-Carboxy-7-carbaguanine <=> 2 AMP + 2 Diphosphate + 7-Cyano-7-carbaguanine (R09978, EC 6.3.4.20). Catalysed by 7-cyano-7-deazaguanine synthase: CLOAM0922.
8) 7-Cyano-7-carbaguanine <=> 7-Aminomethyl-7-carbaguanine. Reaction R07605. No gene is listed for this step.

De novo pyrimidine biosynthesis, glutamine (+ PRPP) => UMP (module M00051, partly present)
1) L-Glutamine <=> Carbamoyl phosphate. 2 ATP + L-Glutamine + HCO3- + H2O <=> 2 ADP + Orthophosphate + L-Glutamate + Carbamoyl phosphate (R00575, EC 6.3.5.5). Catalysed by carbamoyl-phosphate synthase large subunit: CLOAM1784.
2) Carbamoyl phosphate <=> N-Carbamoyl-L-aspartate. Carbamoyl phosphate + L-Aspartate <=> Orthophosphate + N-Carbamoyl-L-aspartate (R01397, EC 2.1.3.2). Catalysed by aspartate carbamoyltransferase catalytic subunit: pyrB (CLOAM1311).
3) N-Carbamoyl-L-aspartate <=> (S)-Dihydroorotate. (S)-Dihydroorotate + H2O <=> N-Carbamoyl-L-aspartate (R01993, EC 3.5.2.3). Catalysed by dihydroorotase: pyrC (CLOAM1310).
4) (S)-Dihydroorotate <=> Orotate. (S)-Dihydroorotate + NAD+ <=> Orotate + H+ + NADH (R01869, EC 1.3.1.14). Catalysed by dihydroorotate dehydrogenase electron transfer subunit: pyrK (CLOAM1309); dihydroorotate dehydrogenase (NAD+) catalytic subunit: pyrD (CLOAM1308).
5) Orotate + 5-Phospho-alpha-D-ribose 1-diphosphate <=> Orotidine 5'-phosphate. Orotidine 5'-phosphate + Diphosphate <=> Orotate + 5-Phospho-alpha-D-ribose 1-diphosphate (R01870, EC 2.4.2.10). Catalysed by orotate phosphoribosyltransferase: CLOAM1005.
6) Orotidine 5'-phosphate <=> UMP. Orotidine 5'-phosphate <=> UMP + CO2 (R00965, EC 4.1.1.23). Catalysed by orotidine-5'-phosphate decarboxylase: pyrF (CLOAM1720).

UDP-MurNAc biosynthesis, Fru-6P => UDP-MurNAc (module M00995, partly present)
1) D-Fructose 6-phosphate <=> D-Glucosamine 6-phosphate. L-Glutamine + D-Fructose 6-phosphate <=> L-Glutamate + D-Glucosamine 6-phosphate (R00768, EC 2.6.1.16). Catalysed by glutamine---fructose-6-phosphate transaminase (isomerizing): glmS (CLOAM0957), CLOAM1490.
2) D-Glucosamine 6-phosphate <=> alpha-D-Glucosamine 1-phosphate. Reaction R02060. No gene is listed for this step.
3) alpha-D-Glucosamine 1-phosphate <=> N-Acetyl-alpha-D-glucosamine 1-phosphate. Acetyl-CoA + alpha-D-Glucosamine 1-phosphate <=> CoA + N-Acetyl-alpha-D-glucosamine 1-phosphate (R05332, EC 2.3.1.157). Catalysed by bifunctional UDP-N-acetylglucosamine pyrophosphorylase / glucosamine-1-phosphate N-acetyltransferase: CLOAM0363.
4) N-Acetyl-alpha-D-glucosamine 1-phosphate <=> UDP-N-acetyl-alpha-D-glucosamine. UTP + N-Acetyl-alpha-D-glucosamine 1-phosphate <=> Diphosphate + UDP-N-acetyl-alpha-D-glucosamine (R00416, EC 2.7.7.23). Catalysed by bifunctional UDP-N-acetylglucosamine pyrophosphorylase / glucosamine-1-phosphate N-acetyltransferase: CLOAM0363.
5) UDP-N-acetyl-alpha-D-glucosamine <=> UDP-N-acetyl-3-(1-carboxyvinyl)-D-glucosamine. Phosphoenolpyruvate + UDP-N-acetyl-alpha-D-glucosamine <=> UDP-N-acetyl-3-(1-carboxyvinyl)-D-glucosamine + Orthophosphate (R00660, EC 2.5.1.7). Catalysed by UDP-N-acetylglucosamine 1-carboxyvinyltransferase: murA (CLOAM1615).
6) UDP-N-acetyl-3-(1-carboxyvinyl)-D-glucosamine <=> UDP-N-acetylmuramate. UDP-N-acetylmuramate + NAD+ <=> UDP-N-acetyl-3-(1-carboxyvinyl)-D-glucosamine + NADH + H+ (R03191, EC 1.3.1.98). Catalysed by UDP-N-acetylmuramate dehydrogenase: murB (CLOAM1544). Alternatively: UDP-N-acetylmuramate + NADP+ <=> UDP-N-acetyl-3-(1-carboxyvinyl)-D-glucosamine + NADPH + H+ (R03192, EC 1.3.1.98). Catalysed by UDP-N-acetylmuramate dehydrogenase: murB.

Pyrimidine deoxyribonucleotide biosynthesis, UDP => dTTP (module M00938, partly present)
1) UDP <=> dUDP. Reaction R02018 (CLOAM0913), as in step 7 of module M00053.
2) dUDP <=> dUTP. Reaction R02331 (ndk), as in step 8 of module M00053.
3) dUTP <=> dUMP. dUTP + H2O <=> dUMP + Diphosphate (R02100, EC 3.6.1.23). Catalysed by dUTP diphosphatase: dut (CLOAM0327).
4) dUMP <=> dTMP. Reaction R02101 or R06613. No gene is listed for this step.
5) dTMP <=> dTDP. ATP + dTMP <=> ADP + dTDP (R02094, EC 2.7.4.9). Catalysed by dTMP kinase: tmk (CLOAM0356).
6) dTDP <=> dTTP. ATP + dTDP <=> ADP + dTTP (R02093, EC 2.7.4.6). Catalysed by nucleoside-diphosphate kinase: ndk.

ADP-LDmanHep biosynthesis, sedoheptulose-7P => ADP-LDmanHep (module M00064, partly present)
1) Sedoheptulose 7-phosphate <=> D-glycero-beta-D-manno-Heptose 7-phosphate (R05645, EC 5.3.1.28). Catalysed by D-sedoheptulose 7-phosphate isomerase: gmhA (CLOAM1702).
2) D-glycero-beta-D-manno-Heptose 7-phosphate <=> D-glycero-beta-D-manno-Heptose 1,7-bisphosphate. ATP + D-glycero-beta-D-manno-Heptose 7-phosphate <=> ADP + D-glycero-beta-D-manno-Heptose 1,7-bisphosphate (R05646, EC 2.7.1.167). Catalysed by D-glycero-beta-D-manno-heptose-7-phosphate kinase: CLOAM0368.
3) D-glycero-beta-D-manno-Heptose 1,7-bisphosphate <=> D-glycero-beta-D-manno-Heptose 1-phosphate. D-glycero-beta-D-manno-Heptose 1,7-bisphosphate + H2O <=> D-glycero-beta-D-manno-Heptose 1-phosphate + Orthophosphate (R05647, EC 3.1.3.82). Catalysed by D-glycero-D-manno-heptose 1,7-bisphosphate phosphatase: gmbH (CLOAM1177).
4) D-glycero-beta-D-manno-Heptose 1-phosphate <=> ADP-D-glycero-beta-D-manno-heptose. ATP + D-glycero-beta-D-manno-Heptose 1-phosphate <=> Diphosphate + ADP-D-glycero-beta-D-manno-heptose (R05644, EC 2.7.7.70). Catalysed by D-glycero-beta-D-manno-heptose 1-phosphate adenylyltransferase: CLOAM0367.
5) ADP-D-glycero-beta-D-manno-heptose <=> ADP-L-glycero-beta-D-manno-heptose. Reaction R05176. No gene is listed for this step.

NAD biosynthesis, aspartate => quinolinate => NAD (module M00115, partly present)
1) L-Aspartate <=> Iminoaspartate. L-Aspartate + Oxygen <=> Iminoaspartate + Hydrogen peroxide (R00481, EC 1.4.3.16). Catalysed by L-aspartate oxidase: CLOAM0357.
2) Iminoaspartate <=> Quinolinate. Quinolinate + 2 H2O + Orthophosphate <=> Iminoaspartate + Glycerone phosphate (R04292, EC 2.5.1.72). Catalysed by quinolinate synthase: nadA (CLOAM0328).
3) Quinolinate <=> Nicotinate D-ribonucleotide. Nicotinate D-ribonucleotide + Diphosphate + CO2 <=> Quinolinate + 5-Phospho-alpha-D-ribose 1-diphosphate (R03348, EC 2.4.2.19). Catalysed by nicotinate-nucleotide pyrophosphorylase (carboxylating): nadC (CLOAM1857).
4) Nicotinate D-ribonucleotide <=> Deamino-NAD+. ATP + Nicotinate D-ribonucleotide <=> Diphosphate + Deamino-NAD+ (R03005, EC 2.7.7.18). Catalysed by nicotinate-nucleotide adenylyltransferase: CLOAM0053.
5) Deamino-NAD+ <=> NAD+. Reaction R00189 or R00257. No gene is listed for this step.

CDP-Abe biosynthesis, Glc-1P => CDP-Abe (module M01030, partly present)
1) D-Glucose 1-phosphate <=> CDP-glucose. CTP + D-Glucose 1-phosphate <=> Diphosphate + CDP-glucose (R00956, EC 2.7.7.33). Catalysed by glucose-1-phosphate cytidylyltransferase: CLOAM0642.
2) CDP-glucose <=> CDP-4-dehydro-6-deoxy-D-glucose. CDP-glucose <=> CDP-4-dehydro-6-deoxy-D-glucose + H2O (R02426, EC 4.2.1.45). Catalysed by CDP-glucose 4,6-dehydratase: CLOAM0643.
3) CDP-4-dehydro-6-deoxy-D-glucose <=> CDP-4-dehydro-3,6-dideoxy-D-glucose. CDP-4-dehydro-3,6-dideoxy-D-glucose + NAD+ + H2O <=> CDP-4-dehydro-6-deoxy-D-glucose + NADH + H+ (R03391, EC 1.17.1.1). Catalysed by CDP-4-dehydro-6-deoxyglucose reductase, E1: CLOAM0645. Alternatively: CDP-4-dehydro-3,6-dideoxy-D-glucose + NADP+ + H2O <=> CDP-4-dehydro-6-deoxy-D-glucose + NADPH + H+ (R03392, EC 1.17.1.1). Catalysed by CDP-4-dehydro-6-deoxyglucose reductase, E1: CLOAM0645.
4) CDP-4-dehydro-3,6-dideoxy-D-glucose <=> CDP-abequose. Reaction R08711. No gene is listed for this step.

C10-C20 isoprenoid biosynthesis, bacteria (module M00364, partly present)
1) Dimethylallyl diphosphate + Isopentenyl diphosphate <=> Geranyl diphosphate. Dimethylallyl diphosphate + Isopentenyl diphosphate <=> Diphosphate + Geranyl diphosphate (R01658, EC 2.5.1.1). Catalysed by geranylgeranyl diphosphate synthase, type II: ispA (CLOAM0326), CLOAM1320.
2) Geranyl diphosphate + Isopentenyl diphosphate <=> trans,trans-Farnesyl diphosphate. Geranyl diphosphate + Isopentenyl diphosphate <=> Diphosphate + trans,trans-Farnesyl diphosphate (R02003, EC 2.5.1.10). Catalysed by geranylgeranyl diphosphate synthase, type II: ispA, CLOAM1320.
3) trans,trans-Farnesyl diphosphate + Isopentenyl diphosphate <=> Geranylgeranyl diphosphate. trans,trans-Farnesyl diphosphate + Isopentenyl diphosphate <=> Diphosphate + Geranylgeranyl diphosphate (R02061, EC 2.5.1.29). Catalysed by geranylgeranyl diphosphate synthase, type II: ispA, CLOAM1320.

C1-unit interconversion, prokaryotes (module M00140, partly present)
1) Tetrahydrofolate <=> 5,10-Methylenetetrahydrofolate. 5,10-Methylenetetrahydrofolate + Glycine + H2O <=> Tetrahydrofolate + L-Serine (R00945, EC 2.1.2.1). Catalysed by glycine hydroxymethyltransferase: glyA (CLOAM0752).
2) 5,10-Methylenetetrahydrofolate <=> 5,10-Methenyltetrahydrofolate. 5,10-Methylenetetrahydrofolate + NADP+ <=> 5,10-Methenyltetrahydrofolate + NADPH (R01220, EC 1.5.1.5). Catalysed by methylenetetrahydrofolate dehydrogenase (NADP+) / methenyltetrahydrofolate cyclohydrolase: folD (CLOAM0539).
3) 5,10-Methenyltetrahydrofolate <=> 10-Formyltetrahydrofolate. 5,10-Methenyltetrahydrofolate + H2O <=> 10-Formyltetrahydrofolate + H+ (R01655, EC 3.5.4.9). Catalysed by methylenetetrahydrofolate dehydrogenase (NADP+) / methenyltetrahydrofolate cyclohydrolase: folD.
4) 10-Formyltetrahydrofolate <=> Tetrahydrofolate. Reaction R00943. No gene is listed for this step.

Pantothenate biosynthesis, valine/L-aspartate => pantothenate (module M00119, partly present)
1) L-Valine <=> 3-Methyl-2-oxobutanoic acid. Reaction R01214. No gene is listed for this step.
2) 3-Methyl-2-oxobutanoic acid <=> 2-Dehydropantoate. 5,10-Methylenetetrahydrofolate + 3-Methyl-2-oxobutanoic acid + H2O <=> Tetrahydrofolate + 2-Dehydropantoate (R01226, EC 2.1.2.11). Catalysed by 3-methyl-2-oxobutanoate hydroxymethyltransferase: panB (CLOAM1642).
3) 2-Dehydropantoate <=> (R)-Pantoate. Reaction R02472. No gene is listed for this step.
4) New starting compound: L-Aspartate <=> beta-Alanine. L-Aspartate <=> beta-Alanine + CO2 (R00489, EC 4.1.1.11). Catalysed by aspartate 1-decarboxylase: panD (CLOAM1081).
5) (R)-Pantoate + beta-Alanine <=> Pantothenate. ATP + (R)-Pantoate + beta-Alanine <=> AMP + Diphosphate + Pantothenate (R02473, EC 6.3.2.1). Catalysed by pantoate--beta-alanine ligase: panC (CLOAM1082).

Fatty acid biosynthesis, initiation (module M00082, partly present)
1) Acetyl-CoA <=> Malonyl-CoA. Reaction R00742. No gene is listed for this step.
2) Malonyl-CoA <=> Malonyl-[acyl-carrier protein]. Malonyl-CoA + Acyl-carrier protein <=> CoA + Malonyl-[acyl-carrier protein] (R01626, EC 2.3.1.39). Catalysed by [acyl-carrier-protein] S-malonyltransferase: fabD (CLOAM0254).
3) From the substrate of step 1: Acetyl-CoA <=> Acetyl-[acyl-carrier protein]. Reaction R01624. No gene is listed for this step.
4) Acetyl-[acyl-carrier protein] + Malonyl-[acyl-carrier protein] <=> Acetoacetyl-[acp]. Acetyl-[acyl-carrier protein] + Malonyl-[acyl-carrier protein] <=> Acetoacetyl-[acp] + CO2 + Acyl-carrier protein (R04355, EC 2.3.1.179). Catalysed by 3-oxoacyl-[acyl-carrier-protein] synthase II: fabF (CLOAM0251).
Alternative to steps 3-4: Acetyl-CoA + Malonyl-[acyl-carrier protein] <=> Acetoacetyl-[acp]. Acetyl-CoA + Malonyl-[acyl-carrier protein] <=> Acetoacetyl-[acp] + CoA + CO2 (R10707, EC 2.3.1.180). Catalysed by 3-oxoacyl-[acyl-carrier-protein] synthase III: fabH (CLOAM0255), CLOAM0689.

Serine biosynthesis, glycerate-3P => serine (module M00020, partly present)
1) 3-Phospho-D-glycerate <=> 3-Phosphonooxypyruvate. 3-Phospho-D-glycerate + NAD+ <=> 3-Phosphonooxypyruvate + NADH + H+ (R01513, EC 1.1.1.95). Catalysed by D-3-phosphoglycerate dehydrogenase / 2-oxoglutarate reductase: serA (CLOAM1772).
2) 3-Phosphonooxypyruvate <=> O-Phospho-L-serine. O-Phospho-L-serine + 2-Oxoglutarate <=> 3-Phosphonooxypyruvate + L-Glutamate (R04173, EC 2.6.1.52). Catalysed by phosphoserine aminotransferase: serC (CLOAM0992).
3) O-Phospho-L-serine <=> L-Serine. Reaction R00582. No gene is listed for this step.

Methionine degradation (module M00035, partly present)
1) L-Methionine <=> S-Adenosyl-L-methionine. Orthophosphate + Diphosphate + S-Adenosyl-L-methionine <=> ATP + L-Methionine + H2O (R00177, EC 2.5.1.6). Catalysed by S-adenosylmethionine synthetase: metK (CLOAM1766).
2) S-Adenosyl-L-methionine <=> S-Adenosyl-L-homocysteine. Reaction R04858. No gene is listed for this step.
3) S-Adenosyl-L-homocysteine <=> L-Homocysteine. S-Adenosyl-L-homocysteine + H2O <=> Adenosine + L-Homocysteine (R00192, EC 3.13.2.1). Catalysed by adenosylhomocysteinase: ahcY (CLOAM1471).
4) L-Serine + L-Homocysteine <=> L-Cystathionine. Reaction R01290. No gene is listed for this step.

Propanoyl-CoA metabolism, propanoyl-CoA => succinyl-CoA (module M00741, partly present)
1) Propanoyl-CoA <=> (S)-Methylmalonyl-CoA. Reaction R01859. No gene is listed for this step.
2) (S)-Methylmalonyl-CoA <=> (R)-Methylmalonyl-CoA. (R)-Methylmalonyl-CoA <=> (S)-Methylmalonyl-CoA (R02765, EC 5.1.99.1). Catalysed by methylmalonyl-CoA/ethylmalonyl-CoA epimerase: mce (CLOAM0294).
3) (R)-Methylmalonyl-CoA <=> Succinyl-CoA (R00833, EC 5.4.99.2). Catalysed by methylmalonyl-CoA mutase: mutA (CLOAM0803), mutB (CLOAM0804).

Glycogen degradation, glycogen => glucose-6P (module M00855, partly present)
1) Starch <=> D-Glucose 1-phosphate. Starch + Orthophosphate <=> Amylose + D-Glucose 1-phosphate (R02111, EC 2.4.1.1). Catalysed by glycogen phosphorylase: glgP (CLOAM0378), glgP (CLOAM1831); 4-alpha-glucanotransferase: CLOAM1039.
2) D-Glucose 1-phosphate <=> D-Glucose 6-phosphate (R08639, EC 5.4.2.2). Catalysed by phosphomannomutase / phosphoglucomutase: cpsG.

GDP-DDmanHep biosynthesis, sedoheptulose-7P => GDP-DDmanHep (module M01028, partly present)
1) Sedoheptulose 7-phosphate <=> D-glycero-alpha-D-manno-Heptose 7-phosphate (R09769, EC 5.3.1.28). Catalysed by D-sedoheptulose 7-phosphate isomerase: gmhA.
2) D-glycero-alpha-D-manno-Heptose 7-phosphate <=> D-glycero-alpha-D-manno-Heptose 1,7-bisphosphate. Reaction R09770. No gene is listed for this step.
3) D-glycero-alpha-D-manno-Heptose 1,7-bisphosphate <=> D-glycero-alpha-D-manno-Heptose 1-phosphate. D-glycero-alpha-D-manno-Heptose 1,7-bisphosphate + H2O <=> D-glycero-alpha-D-manno-Heptose 1-phosphate + Orthophosphate (R09771, EC 3.1.3.83). Catalysed by D-glycero-D-manno-heptose 1,7-bisphosphate phosphatase: gmbH.
4) D-glycero-alpha-D-manno-Heptose 1-phosphate <=> GDP-D-glycero-alpha-D-manno-heptose. Reaction R09772. No gene is listed for this step.

UDP-GalNAcA biosynthesis, UDP-GlcNAc => UDP-GalNAcA (module M01036, partly present)
1) UDP-N-acetyl-alpha-D-glucosamine <=> UDP-N-acetyl-2-amino-2-deoxy-D-glucuronate. Reaction R00421. No gene is listed for this step.
2) UDP-N-acetyl-2-amino-2-deoxy-D-glucuronate <=> UDP-N-acetyl-D-galactosaminuronic acid (R08706, EC 5.1.3.45). Catalysed by UDP-N-acetylglucosamine/UDP-N-acetyl-alpha-D-glucosaminouronate 4-epimerase: CLOAM0691.
3) From the substrate of step 1: UDP-N-acetyl-alpha-D-glucosamine <=> UDP-N-acetyl-D-galactosamine (R00418, EC 5.1.3.7). Catalysed by UDP-N-acetylglucosamine/UDP-N-acetyl-alpha-D-glucosaminouronate 4-epimerase: CLOAM0691.
4) UDP-N-acetyl-D-galactosamine <=> UDP-N-acetyl-D-galactosaminuronic acid. Reaction R06894. No gene is listed for this step.

dTDP-6-deoxy-L-Tal biosynthesis, Glc-1P => dTDP-6-deoxy-L-Tal (module M01022, partly present)
1) D-Glucose 1-phosphate <=> dTDP-glucose. Reaction R02328. No gene is listed for this step.
2) dTDP-glucose <=> dTDP-4-oxo-6-deoxy-D-glucose. dTDP-glucose <=> dTDP-4-oxo-6-deoxy-D-glucose + H2O (R06513, EC 4.2.1.46). Catalysed by dTDP-glucose 4,6-dehydratase: rffG (CLOAM0279).
3) dTDP-4-oxo-6-deoxy-D-glucose <=> dTDP-4-dehydro-beta-L-rhamnose (R06514, EC 5.1.3.13). Catalysed by dTDP-4-dehydrorhamnose 3,5-epimerase: CLOAM0644.
4) dTDP-4-dehydro-beta-L-rhamnose <=> dTDP-6-deoxy-beta-L-talose. Reaction R10190 or R02776. No gene is listed for this step.

Further reactions
Acetoacetyl-[acp] <=> (3R)-3-Hydroxybutanoyl-[acyl-carrier protein]. (3R)-3-Hydroxybutanoyl-[acyl-carrier protein] + NADP+ <=> Acetoacetyl-[acp] + NADPH + H+ (R04533, EC 1.1.1.100). Catalysed by 3-oxoacyl-[acyl-carrier protein] reductase: fabG (CLOAM0253), CLOAM0682, CLOAM0690.
(3R)-3-Hydroxybutanoyl-[acyl-carrier protein] <=> But-2-enoyl-[acyl-carrier protein]. (3R)-3-Hydroxybutanoyl-[acyl-carrier protein] <=> But-2-enoyl-[acyl-carrier protein] + H2O (R04428, EC 4.2.1.59). Catalysed by UDP-3-O-[3-hydroxymyristoyl] N-acetylglucosamine deacetylase / 3-hydroxyacyl-[acyl-carrier-protein] dehydratase: lpxC_fabZ.
Butyryl-[acp] + Malonyl-[acyl-carrier protein] <=> 3-Oxohexanoyl-[acp]. Butyryl-[acp] + Malonyl-[acyl-carrier protein] <=> 3-Oxohexanoyl-[acp] + CO2 + Acyl-carrier protein (R04952, EC 2.3.1.179). Catalysed by 3-oxoacyl-[acyl-carrier-protein] synthase II: fabF.
3-Oxohexanoyl-[acp] <=> (3R)-3-Hydroxyhexanoyl-[acyl-carrier protein]. (3R)-3-Hydroxyhexanoyl-[acyl-carrier protein] + NADP+ <=> 3-Oxohexanoyl-[acp] + NADPH + H+ (R04953, EC 1.1.1.100). Catalysed by 3-oxoacyl-[acyl-carrier protein] reductase: fabG, CLOAM0682, CLOAM0690.
(3R)-3-Hydroxyhexanoyl-[acyl-carrier protein] <=> trans-Hex-2-enoyl-[acp]. (3R)-3-Hydroxyhexanoyl-[acyl-carrier protein] <=> trans-Hex-2-enoyl-[acp] + H2O (R04954, EC 4.2.1.59). Catalysed by UDP-3-O-[3-hydroxymyristoyl] N-acetylglucosamine deacetylase / 3-hydroxyacyl-[acyl-carrier-protein] dehydratase: lpxC_fabZ.
Hexanoyl-[acp] + Malonyl-[acyl-carrier protein] <=> 3-Oxooctanoyl-[acp]. Hexanoyl-[acp] + Malonyl-[acyl-carrier protein] <=> 3-Oxooctanoyl-[acp] + CO2 + Acyl-carrier protein (R04957, EC 2.3.1.179). Catalysed by 3-oxoacyl-[acyl-carrier-protein] synthase II: fabF.
3-Oxooctanoyl-[acp] <=> (3R)-3-Hydroxyoctanoyl-[acyl-carrier protein]. (3R)-3-Hydroxyoctanoyl-[acyl-carrier protein] + NADP+ <=> 3-Oxooctanoyl-[acp] + NADPH + H+ (R04536, EC 1.1.1.100). Catalysed by 3-oxoacyl-[acyl-carrier protein] reductase: fabG, CLOAM0682, CLOAM0690.
(3R)-3-Hydroxyoctanoyl-[acyl-carrier protein] <=> trans-Oct-2-enoyl-[acp]. (3R)-3-Hydroxyoctanoyl-[acyl-carrier protein] <=> trans-Oct-2-enoyl-[acp] + H2O (R04537, EC 4.2.1.59). Catalysed by UDP-3-O-[3-hydroxymyristoyl] N-acetylglucosamine deacetylase / 3-hydroxyacyl-[acyl-carrier-protein] dehydratase: lpxC_fabZ.
Octanoyl-[acp] + Malonyl-[acyl-carrier protein] <=> 3-Oxodecanoyl-[acp]. Octanoyl-[acp] + Malonyl-[acyl-carrier protein] <=> 3-Oxodecanoyl-[acp] + CO2 + Acyl-carrier protein (R04960, EC 2.3.1.179). Catalysed by 3-oxoacyl-[acyl-carrier-protein] synthase II: fabF.
3-Oxodecanoyl-[acp] <=> (3R)-3-Hydroxydecanoyl-[acyl-carrier protein]. (3R)-3-Hydroxydecanoyl-[acyl-carrier protein] + NADP+ <=> 3-Oxodecanoyl-[acp] + NADPH (R04534, EC 1.1.1.100). Catalysed by 3-oxoacyl-[acyl-carrier protein] reductase: fabG, CLOAM0682, CLOAM0690.
(3R)-3-Hydroxydecanoyl-[acyl-carrier protein] <=> trans-Dec-2-enoyl-[acp]. (3R)-3-Hydroxydecanoyl-[acyl-carrier protein] <=> trans-Dec-2-enoyl-[acp] + H2O (R04535, EC 4.2.1.59). Catalysed by UDP-3-O-[3-hydroxymyristoyl] N-acetylglucosamine deacetylase / 3-hydroxyacyl-[acyl-carrier-protein] dehydratase: lpxC_fabZ.
Decanoyl-[acp] + Malonyl-[acyl-carrier protein] <=> 3-Oxododecanoyl-[acp]. Decanoyl-[acp] + Malonyl-[acyl-carrier protein] <=> 3-Oxododecanoyl-[acp] + CO2 + Acyl-carrier protein (R04963, EC 2.3.1.179). Catalysed by 3-oxoacyl-[acyl-carrier-protein] synthase II: fabF.
3-Oxododecanoyl-[acp] <=> (3R)-3-Hydroxydodecanoyl-[acyl-carrier protein]. (3R)-3-Hydroxydodecanoyl-[acyl-carrier protein] + NADP+ <=> 3-Oxododecanoyl-[acp] + NADPH + H+ (R04964, EC 1.1.1.100). Catalysed by 3-oxoacyl-[acyl-carrier protein] reductase: fabG, CLOAM0682, CLOAM0690.
(3R)-3-Hydroxydodecanoyl-[acyl-carrier protein] <=> trans-Dodec-2-enoyl-[acp]. (3R)-3-Hydroxydodecanoyl-[acyl-carrier protein] <=> trans-Dodec-2-enoyl-[acp] + H2O (R04965, EC 4.2.1.59). Catalysed by UDP-3-O-[3-hydroxymyristoyl] N-acetylglucosamine deacetylase / 3-hydroxyacyl-[acyl-carrier-protein] dehydratase: lpxC_fabZ.
Dodecanoyl-[acyl-carrier protein] + Malonyl-[acyl-carrier protein] <=> 3-Oxotetradecanoyl-[acp]. Dodecanoyl-[acyl-carrier protein] + Malonyl-[acyl-carrier protein] <=> 3-Oxotetradecanoyl-[acp] + CO2 + Acyl-carrier protein (R04726, EC 2.3.1.179). Catalysed by 3-oxoacyl-[acyl-carrier-protein] synthase II: fabF.
3-Oxotetradecanoyl-[acp] <=> (3R)-3-Hydroxytetradecanoyl-[acyl-carrier protein]. (3R)-3-Hydroxytetradecanoyl-[acyl-carrier protein] + NADP+ <=> 3-Oxotetradecanoyl-[acp] + NADPH + H+ (R04566, EC 1.1.1.100). Catalysed by 3-oxoacyl-[acyl-carrier protein] reductase: fabG, CLOAM0682, CLOAM0690.
(3R)-3-Hydroxytetradecanoyl-[acyl-carrier protein] <=> trans-Tetradec-2-enoyl-[acp]. (3R)-3-Hydroxytetradecanoyl-[acyl-carrier protein] <=> trans-Tetradec-2-enoyl-[acp] + H2O (R04568, EC 4.2.1.59). Catalysed by UDP-3-O-[3-hydroxymyristoyl] N-acetylglucosamine deacetylase / 3-hydroxyacyl-[acyl-carrier-protein] dehydratase: lpxC_fabZ.
Tetradecanoyl-[acp] + Malonyl-[acyl-carrier protein] <=> 3-Oxohexadecanoyl-[acp]. Tetradecanoyl-[acp] + Malonyl-[acyl-carrier protein] <=> 3-Oxohexadecanoyl-[acp] + CO2 + Acyl-carrier protein (R04968, EC 2.3.1.179). Catalysed by 3-oxoacyl-[acyl-carrier-protein] synthase II: fabF.
3-Oxohexadecanoyl-[acp] <=> (3R)-3-Hydroxypalmitoyl-[acyl-carrier protein]. (3R)-3-Hydroxypalmitoyl-[acyl-carrier protein] + NADP+ <=> 3-Oxohexadecanoyl-[acp] + NADPH + H+ (R04543, EC 1.1.1.100). Catalysed by 3-oxoacyl-[acyl-carrier protein] reductase: fabG, CLOAM0682, CLOAM0690.
(3R)-3-Hydroxypalmitoyl-[acyl-carrier protein] <=> trans-Hexadec-2-enoyl-[acp]. (3R)-3-Hydroxypalmitoyl-[acyl-carrier protein] <=> trans-Hexadec-2-enoyl-[acp] + H2O (R04544, EC 4.2.1.59). Catalysed by UDP-3-O-[3-hydroxymyristoyl] N-acetylglucosamine deacetylase / 3-hydroxyacyl-[acyl-carrier-protein] dehydratase: lpxC_fabZ.
3-Oxohexanoyl-CoA <=> Butanoyl-CoA + Acetyl-CoA. Acetyl-CoA + Butanoyl-CoA <=> CoA + 3-Oxohexanoyl-CoA (R01177, EC 2.3.1.9). Catalysed by acetyl-CoA C-acetyltransferase: CLOAM0810.
Acetoacetyl-CoA <=> Acetyl-CoA. 2 Acetyl-CoA <=> CoA + Acetoacetyl-CoA (R00238, EC 2.3.1.9). Catalysed by acetyl-CoA C-acetyltransferase: CLOAM0810.
